Anaerofustis stercorihominis DSM 17244 (cgj-tang/MAMBO_MCMC_run): Cofactor and Prosthetic Group Biosynthesis
Organism: Anaerofustis stercorihominis DSM 17244
63 reactions and 47 genes.
The model file names no subsystems; reactions are grouped by the subsystem or pathway that their identifiers have in BiGG, VMH, KEGG or MetaCyc, so a group may be only a fragment of its pathway.

1. acyl-carrier protein synthase, EC 2.7.8.7
   apoprotein + CoA -> acyl carrier protein + H+ + adenosine 3',5'-bismonophosphate(4-)  (cytosol)
   Genes: 6666666.58838.peg.1101

2. 4-amino-2-methyl-5-phosphomethylpyrimidine synthetase
   5-amino-1-(5-phospho-D-ribosyl)imidazole + H2O + NAD+ -> 4-Amino-2-methyl-5-phosphomethylpyrimidine + 2 Formate + 3 H+ + NADH  (cytosol)
   Genes: 6666666.58838.peg.1255

3. phosphomethylpyrimidine kinase, EC 2.7.4.7
   4-Amino-2-methyl-5-phosphomethylpyrimidine + ATP -> 2-Methyl-4-amino-5-hydroxymethylpyrimidine diphosphate + ADP  (cytosol)
   Genes: 6666666.58838.peg.615

4. thiamine-phosphate diphosphorylase, EC 2.5.1.3
   2-Methyl-4-amino-5-hydroxymethylpyrimidine diphosphate + 4-Methyl-5-(2-phosphoethyl)-thiazole + H+ -> Diphosphate + Thiamin monophosphate  (cytosol)
   Genes: 6666666.58838.peg.614 or 6666666.58838.peg.1278

5. thiamine-phosphate kinase, EC 2.7.4.16
   ATP + Thiamin monophosphate -> ADP + Thiamine diphosphate  (cytosol)
   Genes: 6666666.58838.peg.1474

6. aspartate 1-decarboxylase, EC 4.1.1.15
   L-aspartate(1-) + H+ -> beta-alanine + CO2  (cytosol)
   Genes: 6666666.58838.peg.1824

7. pantothenate synthase, EC 6.3.2.1
   beta-alanine + ATP + (R)-Pantoate -> AMP + H+ + (R)-Pantothenate + Diphosphate  (cytosol)
   Genes: 6666666.58838.peg.1823

8. pantothenate kinase, EC 2.7.1.33
   ATP + (R)-Pantothenate -> D-4'-Phosphopantothenate + ADP + H+  (cytosol)
   Genes: 6666666.58838.peg.1734

9. L-aspartate oxidase, EC 1.4.3.16
   L-aspartate(1-) + Fumarate -> H+ + Iminoaspartate + Succinate  (cytosol)

10. quinolinate synthase, EC 4.1.99.-
   Dihydroxyacetone phosphate + Iminoaspartate -> 2 H2O + phosphate + quinolinate(2-)  (cytosol)
   Genes: 6666666.58838.peg.1271

11. nicotinate-nucleotide diphosphorylase (carboxylating), EC 2.4.2.19
   2 H+ + 5-Phospho-alpha-D-ribose 1-diphosphate + quinolinate(2-) -> CO2 + Nicotinate D-ribonucleotide + Diphosphate  (cytosol)
   Genes: 6666666.58838.peg.1273

12. Nicotinate-nucleotide dimethylbenzimidazole phosphoribosyltransferase, EC 2.4.2.21
   5,6-Dimethylbenzimidazole + Nicotinate D-ribonucleotide -> N1-(5-Phospho-alpha-D-ribosyl)-5,6-dimethylbenzimidazole + H+ + Nicotinate  (cytosol)

13. alpha-ribazole 5-phosphate phosphatase, EC 3.1.3.-
   N1-(5-Phospho-alpha-D-ribosyl)-5,6-dimethylbenzimidazole + H2O -> phosphate + N1-(alpha-D-ribosyl)-5,6-dimethylbenzimidazole  (cytosol)

14. Adenosylcobalamin 5-phosphate synthase, EC 3.1.3.73
   Adenosine-GDP-cobinamide + N1-(alpha-D-ribosyl)-5,6-dimethylbenzimidazole -> Adenosylcobalamin + GMP + H+  (cytosol)

15. L-aspartate oxidase, EC 1.4.3.16
   L-aspartate(1-) + O2 -> Hydrogen peroxide + H+ + Iminoaspartate  (cytosol)
   Genes: 6666666.58838.peg.1272

16. Cobinamide adenyltransferase, EC 2.5.1.17
   ATP + Cobinamide + H+ <-> Adenosyl cobinamide + triphosphate(5-)  (cytosol)

17. Adenosyl cobinamide kinase, EC 2.7.1.156
   Adenosyl cobinamide + ATP -> Adenosyl cobinamide phosphate + ADP + H+  (cytosol)

18. Adenosyl cobinamide phosphate guanyltransferase, EC 2.7.1.156
   Adenosyl cobinamide phosphate + GTP + H+ -> Adenosine-GDP-cobinamide + Diphosphate  (cytosol)

19. dethiobiotin synthase, EC 6.3.3.3
   ATP + CO2 + 7,8-Diaminononanoate -> ADP + Dethiobiotin + 3 H+ + phosphate  (cytosol)
   Genes: 6666666.58838.peg.1481

20. Biotin synthase, EC 2.8.1.6
   S-Adenosyl-L-methionine + Dethiobiotin + Sulfur -> Biotin + 5-Deoxyadenosine + H+ + L-methionine  (cytosol)
   Genes: 6666666.58838.peg.1482

21. dihydrofolate synthase, EC 6.3.2.12
   ATP + Dihydropteroate + L-glutamate(1-) -> ADP + 7,8-Dihydrofolate + H+ + phosphate  (cytosol)
   Genes: 6666666.58838.peg.992 and 6666666.58838.peg.992

22. 1,4-dihydroxy-2-naphthoate octaprenyltransferase, EC 2.5.1.74
   1,4-Dihydroxy-2-naphthoate + H+ + all-trans-Octaprenyl diphosphate -> 2-Demethylmenaquinol 8 + CO2 + Diphosphate  (cytosol)

23. dephospho-CoA kinase, EC 2.7.1.24
   ATP + Dephospho-CoA -> ADP + CoA + H+  (cytosol)
   Genes: 6666666.58838.peg.861

24. Erythrose 4-phosphate dehydrogenase, EC 1.2.1.72
   D-Erythrose 4-phosphate + H2O + NAD+ <-> 4-Phospho-D-erythronate + 2 H+ + NADH  (cytosol)
   Genes: 6666666.58838.peg.841

25. Glutamyl-tRNA synthetase, EC 6.1.1.17
   ATP + L-glutamate(1-) + tRNA (Glu) -> AMP + L-Glutamyl-tRNA(Glu) + Diphosphate  (cytosol)
   Genes: 6666666.58838.peg.357

26. GTP diphosphokinase, EC 2.7.6.5
   ATP + GTP -> AMP + Guanosine 3-diphosphate 5-triphosphate + H+  (cytosol)
   Genes: 6666666.58838.peg.2126 or 6666666.58838.peg.974 or 6666666.58838.peg.611

27. Hydroxybenzoate octaprenyltransferase, EC 2.5.1.39
   4-hydroxybenzoate + all-trans-Octaprenyl diphosphate -> 3-Octaprenyl-4-hydroxybenzoate + Diphosphate  (cytosol)

28. Octaprenyl-hydroxybenzoate decarboxylase, EC 4.1.1.-
   3-Octaprenyl-4-hydroxybenzoate + H+ -> 2-Octaprenylphenol + CO2  (cytosol)

29. 2-Octaprenylphenol hydroxylase
   2-Octaprenylphenol + 0.5 O2 -> 2-Octaprenyl-6-hydroxyphenol  (cytosol)

30. 2-octaprenyl-6-hydroxyphenol methylase, EC 2.1.1.222, 2.1.1.64
   2-Octaprenyl-6-hydroxyphenol + S-Adenosyl-L-methionine -> 2-Octaprenyl-6-methoxyphenol + S-Adenosyl-L-homocysteine + H+  (cytosol)

31. 2-octaprenyl-6-methoxyphenol hydroxylase (anaerobic), EC 1.14.13.-
   2-Octaprenyl-6-methoxyphenol + 2 ATP + 3 H2O + NAD+ -> 2-Octaprenyl-6-methoxy-1,4-benzoquinol + 2 ADP + 3 H+ + NADH + 2 phosphate  (cytosol)

32. 2-Octaprenyl-6-methoxy-benzoquinol methylase, EC 2.1.1.201
   2-Octaprenyl-6-methoxy-1,4-benzoquinol + S-Adenosyl-L-methionine -> 2-Octaprenyl-3-methyl-6-methoxy- 1,4-benzoquinol + S-Adenosyl-L-homocysteine + H+  (cytosol)

33. 2-Octaprenyl-3-methyl-6-methoxy-1,4-benzoquinol hydroxylase (anaerobic), EC 1.14.13.-
   2-Octaprenyl-3-methyl-6-methoxy- 1,4-benzoquinol + 2 ATP + 3 H2O + NAD+ -> 2-Octaprenyl-3-methyl-5-hydroxy-6-methoxy-1,4-benzoquinol + 2 ADP + 3 H+ + NADH + 2 phosphate  (cytosol)

34. 3-Dimethylubiquinonol 3-methyltransferase, EC 2.1.1.64
   2-Octaprenyl-3-methyl-5-hydroxy-6-methoxy-1,4-benzoquinol + S-Adenosyl-L-methionine -> S-Adenosyl-L-homocysteine + H+ + Ubiquinol-8  (cytosol)

35. hydroxyethylthiazole kinase, EC 2.7.1.50
   4-Methyl-5-(2-hydroxyethyl)-thiazole + ATP -> 4-Methyl-5-(2-phosphoethyl)-thiazole + ADP + H+  (cytosol)
   Genes: 6666666.58838.peg.613

36. hydroxymethylpyrimidine kinase (ATP), EC 2.7.1.49
   4-Amino-5-hydroxymethyl-2-methylpyrimidine + ATP -> 4-Amino-2-methyl-5-phosphomethylpyrimidine + ADP + H+  (cytosol)
   Genes: 6666666.58838.peg.615

37. isochorismatase, EC 3.3.2.1
   H2O + Isochorismate -> 2,3-Dihydro-2,3-dihydroxybenzoate + pyruvate  (cytosol)
   Genes: 6666666.58838.peg.295

38. 1-deoxy-D-xylulose 5-phosphate synthase, EC 4.1.3.37
   Glyceraldehyde 3-phosphate + H+ + pyruvate -> CO2 + 1-deoxy-D-xylulose 5-phosphate  (cytosol)

39. 1-deoxy-D-xylulose reductoisomerase, EC 1.1.1.267
   1-deoxy-D-xylulose 5-phosphate + H+ + NADPH -> 2-C-methyl-D-erythritol 4-phosphate + NADP+  (cytosol)

40. 2-C-methyl-D-erythritol 4-phosphate cytidylyltransferase, EC 2.7.7.60
   2-C-methyl-D-erythritol 4-phosphate + CTP + H+ -> 4-(cytidine 5-diphospho)-2-C-methyl-D-erythritol + Diphosphate  (cytosol)
   Genes: 6666666.58838.peg.211 or 6666666.58838.peg.2161

41. 4-(cytidine 5-diphospho)-2-C-methyl-D-erythritol kinase, EC 2.7.1.148
   4-(cytidine 5-diphospho)-2-C-methyl-D-erythritol + ATP -> 2-phospho-4-(cytidine 5-diphospho)-2-C-methyl-D-erythritol + ADP + H+  (cytosol)
   Genes: 6666666.58838.peg.1573

42. 2-C-methyl-D-erythritol 2,4-cyclodiphosphate synthase, EC 4.6.1.12
   2-phospho-4-(cytidine 5-diphospho)-2-C-methyl-D-erythritol -> 2-C-methyl-D-erythritol 2,4-cyclodiphosphate + CMP  (cytosol)
   Genes: 6666666.58838.peg.1583

43. 2C-methyl-D-erythritol 2,4 cyclodiphosphate dehydratase, EC 1.17.7.1
   2-C-methyl-D-erythritol 2,4-cyclodiphosphate + NADH -> 1-hydroxy-2-methyl-2-(E)-butenyl 4-diphosphate + H2O + NAD+  (cytosol)
   Genes: 6666666.58838.peg.257

44. 1-hydroxy-2-methyl-2-(E)-butenyl 4-diphosphate reductase (dmpp), EC 1.17.1.2
   1-hydroxy-2-methyl-2-(E)-butenyl 4-diphosphate + H+ + NADH -> Dimethylallyl diphosphate + H2O + NAD+  (cytosol)

45. dimethylallyltranstransferase, EC 2.5.1.1
   Dimethylallyl diphosphate + Isopentenyl diphosphate -> Geranyl diphosphate + Diphosphate  (cytosol)
   Genes: 6666666.58838.peg.179

46. geranyltranstransferase, EC 2.5.1.10
   Geranyl diphosphate + Isopentenyl diphosphate -> Farnesyl diphosphate + Diphosphate  (cytosol)
   Genes: 6666666.58838.peg.179

47. Undecaprenyl diphosphate synthase, EC 2.5.1.31
   Farnesyl diphosphate + 8 Isopentenyl diphosphate -> 8 Diphosphate + Undecaprenyl diphosphate  (cytosol)

48. isopentenyl-diphosphate D-isomerase, EC 5.3.3.2
   Isopentenyl diphosphate <-> Dimethylallyl diphosphate  (cytosol)

49. thiazole phosphate synthesis
   ATP + L-cysteine + 1-deoxy-D-xylulose 5-phosphate + L-tyrosine -> 4-Hydroxy-benzyl alcohol + 4-Methyl-5-(2-phosphoethyl)-thiazole + L-alanine + AMP + CO2 + H2O + H+ + Diphosphate  (cytosol)
   Genes: 6666666.58838.peg.1281 and 6666666.58838.peg.1280 and (6666666.58838.peg.773 or 6666666.58838.peg.1984) and 6666666.58838.peg.1279 and 6666666.58838.peg.1282

50. 3-methyl-2-oxobutanoate hydroxymethyltransferase, EC 2.1.2.11
   3-methyl-2-oxobutanoate + H2O + 5,10-Methylenetetrahydrofolate -> 2-Dehydropantoate + 5,6,7,8-Tetrahydrofolate  (cytosol)
   Genes: 6666666.58838.peg.1822

51. NAD kinase, EC 2.7.1.23
   ATP + NAD+ -> ADP + H+ + NADP+  (cytosol)
   Genes: 6666666.58838.peg.785

52. NAD synthase (nh3), EC 6.3.1.5
   ATP + Deamino-NAD+ + Ammonium -> AMP + H+ + NAD+ + Diphosphate  (cytosol)
   Genes: 6666666.58838.peg.1221

53. nicotinamide-nucleotide adenylyltransferase, EC 2.7.7.1
   ATP + H+ + NMN -> NAD+ + Diphosphate  (cytosol)
   Genes: 6666666.58838.peg.1747

54. nicotinamidase, EC 3.5.1.19
   H2O + Nicotinamide -> Nicotinate + Ammonium  (cytosol)
   Genes: 6666666.58838.peg.539

55. O-Phospho-4-hydroxy-L-threonine:2-oxoglutarate aminotransferase, EC 2.6.1.52
   L-glutamate(1-) + 2-Oxo-3-hydroxy-4-phosphobutanoate <-> 2-Oxoglutarate + O-Phospho-4-hydroxy-L-threonine  (cytosol)
   Genes: 6666666.58838.peg.842 or 6666666.58838.peg.744

56. 4-Hydroxy-L-threonine synthase, EC 4.2.3.1
   H2O + O-Phospho-4-hydroxy-L-threonine -> 4-Hydroxy-L-threonine + phosphate  (cytosol)
   Genes: 6666666.58838.peg.1223

57. phosphopantothenoylcysteine decarboxylase, EC 4.1.1.36
   N-((R)-4-Phosphopantothenoyl)-L-cysteine + H+ -> CO2 + Pantetheine 4'-phosphate  (cytosol)
   Genes: 6666666.58838.peg.1825 and 6666666.58838.peg.1825

58. guanosine-3,5-bis(diphosphate) 3-diphosphatase, EC 3.1.7.2
   H2O + Guanosine 3,5-bis(diphosphate) -> GDP + Diphosphate  (cytosol)
   Genes: 6666666.58838.peg.1192

59. pyridoxamine kinase, EC 4.2.3.12
   ATP + Pyridoxamine -> ADP + H+ + Pyridoxamine 5'-phosphate  (cytosol)
   Genes: 6666666.58838.peg.1624

60. pyridoxal kinase, EC 1.4.3.6
   ATP + Pyridoxal -> ADP + H+ + Pyridoxal 5'-phosphate  (cytosol)
   Genes: 6666666.58838.peg.1624

61. pyridoxine kinase, EC 3.4.2.1
   ATP + Pyridoxine -> ADP + H+ + Pyridoxine 5'-phosphate  (cytosol)
   Genes: 6666666.58838.peg.1624

62. riboflavin kinase, EC 2.7.1.26
   ATP + Riboflavin -> ADP + FMN + H+  (cytosol)
   Genes: 6666666.58838.peg.1125 and 6666666.58838.peg.1125

63. FMN adenylyltransferase, EC 2.7.7.2
   ATP + FMN + H+ -> FAD + Diphosphate  (cytosol)
   Genes: 6666666.58838.peg.1125 and 6666666.58838.peg.1125